starch degradation V in an organism or community that the file does not name
Subsystem of GCF_000203855.3_ASM20385v3_genomic (zimmmermann-kogadeeva-group/GEMsembler), a genome-scale metabolic model of an organism or community that the file does not name. It holds 8 reactions and 2 genes.

- Ribose 1-phosphate <=> ribose-5-phosphate in the cytosol. D-Ribose 1,5-phosphomutase (EC 5.4.2.2, 2.7.5.1), encoded by NC_004567.2_697952_699523.
- alpha-D-Hexose 1-phosphate <=> alpha-D-Hexose 6-phosphate in the cytosol. alpha-D-Hexose 1-phosphate 1,6-phosphomutase (EC 5.4.2.2, 2.7.5.1), encoded by NC_004567.2_697952_699523.
- Phosphate + Starch => Glucose-1-phosphate + Amylose in the cytosol. 1,4-alpha-D-Glucan:orthophosphate alpha-D-glucosyltransferase (EC 2.4.1.1), encoded by NC_004567.2_26756_29128.
- Glucose-1-phosphate <=> D-glucose-6-phosphate in the cytosol. alpha-D-Glucose 1-phosphate 1,6-phosphomutase (EC 5.4.2.2, 2.7.5.1), encoded by NC_004567.2_697952_699523.
- Phosphate + branching glycogen <=> Glucose-1-phosphate + glycogen(n-1)branch in the cytosol. glycogen phosphorylase (EC 2.4.1.1), encoded by NC_004567.2_26756_29128.
- Glucose-1-phosphate <=> beta-D-Glucose 6-phosphate in the cytosol. alpha-D-glucose 1,6-phosphomutase (EC 5.4.2.2, 2.7.5.1), encoded by NC_004567.2_697952_699523.
- Ribose 1-phosphate <=> alpha-D-Ribose 5-phosphate in the cytosol. D-Ribose 1,5-phosphomutase (EC 5.4.2.2, 2.7.5.1), encoded by NC_004567.2_697952_699523.
- Phosphate + Dextrin => Glucose-1-phosphate + Amylose in the cytosol. R06185 (EC 2.4.1.1), encoded by NC_004567.2_26756_29128.